Cardiolipin Biosynthesis CL(a-13:0/i-13:0/a-15:0/i-12:0) (SMP0045620, PW046526)

Organism: Homo sapiens
Category: Disease

Description
Cardiolipin (CL) is an important component of the inner mitochondrial membrane where it constitutes about 20% of the total lipid composition. It is essential for the optimal function of numerous enzymes that are involved in mitochondrial energy metabolism. (Wikipedia) Cardiolipin biosynthesis occurs mainly in the mitochondria, but there also exists an alternative synthesis route for CDP-diacylglycerol that takes place in the endoplasmic reticulum. This second route may supplement this pathway. All membrane-localized enzymes are coloured dark green in the image. First, dihydroxyacetone phosphate (or glycerone phosphate) from glycolysis is used by the cytosolic enzyme glycerol-3-phosphate dehydrogenase [NAD(+)] to synthesize sn-glycerol 3-phosphate. Second, the mitochondrial outer membrane enzyme glycerol-3-phosphate acyltransferase esterifies an acyl-group to the sn-1 position of sn-glycerol 3-phosphate to form 1-acyl-sn-glycerol 3-phosphate (lysophosphatidic acid or LPA). Third, the enzyme 1-acyl-sn-glycerol-3-phosphate acyltransferase converts LPA into phosphatidic acid (PA or 1,2-diacyl-sn-glycerol 3-phosphate) by esterifying an acyl-group to the sn-2 position of the glycerol backbone. PA is then transferred to the inner mitochondrial membrane to continue cardiolipin synthesis. Fourth, magnesium-dependent phosphatidate cytidylyltransferase catalyzes the conversion of PA into CDP-diacylglycerol. Fifth, CDP-diacylglycerol--glycerol-3-phosphate 3-phosphatidyltransferase synthesizes phosphatidylglycerophosphate (PGP). Sixth, phosphatidylglycerophosphatase and protein-tyrosine phosphatase dephosphorylates PGP to form phosphatidylglycerol (PG). Last, cardiolipin synthase catalyzes the synthesis of cardiolipin by transferring a phosphatidyl group from a second CDP-diacylglycerol to PG. It requires a divalent metal cation cofactor. Newly synthesized cardiolipins undergo remodeling, a process carried out by the enzyme tafazzin. A mutated tafazzin gene disrupts this post-synthetic remodeling and causes Barth syndrome (BTHS), an X-linked human disease (PMID: 16973164). BTHS patients seem to lack acyl specificity and consequently, many potential cardiolipin species can exist (PMID: 16226238).

Reactions
1. NADH + Dihydroxyacetone phosphate + Hydrogen Ion => NAD + Glycerol 3-phosphate; catalyst: Glycerol-3-phosphate dehydrogenase [NAD(+)], cytoplasmic (GPD1)
2. Anteisotridecanoyl-CoA + Glycerol 3-phosphate => Coenzyme A + LPA(a-13:0/0:0); catalyst: Glycerol-3-phosphate acyltransferase 1, mitochondrial (GPAM)
3. LPA(a-13:0/0:0) + Isotridecanoyl-CoA => Coenzyme A + PA(a-13:0/i-13:0); catalyst: 1-acyl-sn-glycerol-3-phosphate acyltransferase epsilon (AGPAT5)
4. Cytidine triphosphate + PA(a-13:0/i-13:0) => CDP-DG(a-13:0/i-13:0) + Pyrophosphate; catalyst: Phosphatidate cytidylyltransferase 2 (CDS2); EC 2.7.7.41
5. CDP-DG(a-13:0/i-13:0) + Glycerol 3-phosphate => Cytidine monophosphate + PGP(a-13:0/i-13:0); catalyst: CDP-diacylglycerol--glycerol-3-phosphate 3-phosphatidyltransferase, mitochondrial (PGS1); EC 2.7.8.5
6. PGP(a-13:0/i-13:0) + Water => PG(a-13:0/i-13:0) + Phosphate; catalyst: Phosphatidylglycerophosphatase and protein-tyrosine phosphatase 1 (PTPMT1)
7. CDP-DG(a-15:0/i-12:0) + PG(a-13:0/i-13:0) => Cytidine monophosphate + CL(a-13:0/i-13:0/a-15:0/i-12:0); catalyst: Cardiolipin synthase (CRLS1)

Linked pathways
Glycolysis via Dihydroxyacetone phosphate

Proteins
Phosphatidate cytidylyltransferase 2 (CDS2, O95674); Cardiolipin synthase (CRLS1, Q9UJA2); CDP-diacylglycerol--glycerol-3-phosphate 3-phosphatidyltransferase, mitochondrial (PGS1, Q32NB8); Glycerol-3-phosphate acyltransferase 1, mitochondrial (GPAM, Q9HCL2); Glycerol-3-phosphate dehydrogenase [NAD(+)], cytoplasmic (GPD1, P21695); Phosphatidylglycerophosphatase and protein-tyrosine phosphatase 1 (PTPMT1, Q8WUK0); 1-acyl-sn-glycerol-3-phosphate acyltransferase epsilon (AGPAT5, Q9NUQ2)

Metabolites
Anteisotridecanoyl-CoA; CDP-DG(a-13:0/i-13:0); CDP-DG(a-15:0/i-12:0); CL(a-13:0/i-13:0/a-15:0/i-12:0); Coenzyme A; Cytidine monophosphate; Cytidine triphosphate; Dihydroxyacetone phosphate; Glycerol 3-phosphate; Hydrogen Ion; Isotridecanoyl-CoA; LPA(a-13:0/0:0); NAD; NADH; PA(a-13:0/i-13:0); PG(a-13:0/i-13:0); PGP(a-13:0/i-13:0); Phosphate; Pyrophosphate; Water

References
PMID 16678169, PMID 21173190, PMID 22409430, PMID 18238778, PMID 16460752, PMID 24549054, PMID 7772607, PMID 14702039, PMID 17974005